Community_model_SEED_model (cshenry/fba_tools): Ether lipid metabolism
Organism: an organism or community that the file does not name
7 reactions and 4 genes.
The model file names no subsystems; reactions are grouped by the subsystem or pathway that their identifiers have in BiGG, VMH, KEGG or MetaCyc, so a group may be only a fragment of its pathway.

1. rxn07261 (rxn07261_c1), EC 2.7.8.1
   CMP + 2 H+ + Plasmenylethanolamine <=> CDPethanolamine + 1-Alkenyl-2-acylglycerol  (cytosol_1)
   Genes: CCESR16_IDBA.bin.002.genome.CDS.1997

2. CDPethanolamine 1 alkyl 2 acylglycerol ethanolaminephosphotransferase c1 (rxn07100_c1), EC 2.7.8.1
   CDPethanolamine + 1-Alkyl-2-acylglycerol <=> CMP + 2 H+ + 1-Alkyl-2-acylglycerophosphoethanolamine  (cytosol_1)
   Genes: CCESR16_IDBA.bin.002.genome.CDS.1997

3. rxn07266 (rxn07266_c2), EC 2.7.8.2
   CDPcholine + 1-Alkyl-2-acylglycerol <=> CMP + H+ + 1-Radyl-2-acyl-sn-glycero-3-phosphocholine  (cytosol_2)
   Genes: CCESR16_IDBA.bin.001.genome.CDS.6458

4. Plasmenylethanolamine ethanolamine phosphohydrolase c2 (rxn07258_c2), EC 3.1.4.3
   H2O + Plasmenylethanolamine <=> Phosphoethanolamine + 1-Alkenyl-2-acylglycerol  (cytosol_2)
   Genes: CCESR16_IDBA.bin.001.genome.CDS.1350

5. rxn07261 (rxn07261_c2), EC 2.7.8.1
   CMP + 2 H+ + Plasmenylethanolamine <=> CDPethanolamine + 1-Alkenyl-2-acylglycerol  (cytosol_2)
   Genes: CCESR16_IDBA.bin.001.genome.CDS.639

6. CDPethanolamine 1 alkyl 2 acylglycerol ethanolaminephosphotransferase c2 (rxn07100_c2), EC 2.7.8.1
   CDPethanolamine + 1-Alkyl-2-acylglycerol <=> CMP + 2 H+ + 1-Alkyl-2-acylglycerophosphoethanolamine  (cytosol_2)
   Genes: CCESR16_IDBA.bin.001.genome.CDS.639

7. CDP choline 1 alkyl 2 acetylglycerol cholinephosphotransferase c2 (rxn06652_c2), EC 2.7.8.2
   CDPcholine + 1-Alkyl-2-acetyl-sn-glycerol <=> CMP + H+ + 2-Acetyl-1-alkyl-sn-glycero-3-phosphocholine  (cytosol_2)
   Genes: CCESR16_IDBA.bin.001.genome.CDS.6458